PWY-8425 in an organism or community that the file does not name
Subsystem of Rectum.out.p_ctg.gfa.seq.fa.len.circular.fa.160 (ParkinsonLab/ChickenGIT_modeling), a genome-scale metabolic model of an organism or community that the file does not name. It holds 9 reactions and 1 gene.

1. (3R)-3-Hydroxyacyl-CoA:NADP+ oxidoreductase (rxn06038_c0), EC 1.1.1.36
   NADP + (R)-3-Hydroxyacyl-CoA ⇌ H+ + NADPH + 3-Oxoacyl-CoA  (cytosol)
   Genes: Rectum_out_p_ctg_gfa_seq_fa_len_circular_911783_911073

2. 3_Hydroxybutyryl_CoA_reductase (rxn11381_c0), EC 1.1.1.36
   NAD + M_3_Hydroxybutyryl_CoA ⇌ 2 H+ + NADH + Acetoacetyl-CoA  (cytosol)
   Genes: Rectum_out_p_ctg_gfa_seq_fa_len_circular_911783_911073

3. (R)-3-Hydroxybutanoyl-CoA:NADP+ oxidoreductase (rxn01453_c0), EC 1.1.1.36
   H+ + NADPH + Acetoacetyl-CoA → NADP + (R)-3-Hydroxybutanoyl-CoA  (cytosol)
   Genes: Rectum_out_p_ctg_gfa_seq_fa_len_circular_911783_911073

4. (S)-3-Hydroxybutanoyl-CoA:NADP+ oxidoreductase (rxn03861_c0), EC 1.1.1.36
   2 H+ + NADPH + Acetoacetyl-CoA → NADP + 3-Hydroxybutanoyl-CoA  (cytosol)
   Genes: Rectum_out_p_ctg_gfa_seq_fa_len_circular_911783_911073

5. (3R)-3-Hydroxyacyl-CoA:NADP+ oxidoreductase (rxn12767_c0), EC 1.1.1.36
   H+ + NADPH + 3-Oxodecanoyl-CoA ⇌ NADP + (R)-Hydroxydecanoyl-CoA  (cytosol)
   Genes: Rectum_out_p_ctg_gfa_seq_fa_len_circular_911783_911073

6. (R)-Hydroxyacyl-CoA:NADP oxidoreductase (rxn12768_c0), EC 1.1.1.36
   H+ + NADPH + 3-Oxododecanoyl-CoA ⇌ NADP + (R)-3-Hydroxydodecanoyl-CoA  (cytosol)
   Genes: Rectum_out_p_ctg_gfa_seq_fa_len_circular_911783_911073

7. (3R)-3-Hydroxyacyl-CoA:NADP+ oxidoreductase (rxn12769_c0), EC 1.1.1.36
   H+ + NADPH + 3-Oxotetradecanoyl-CoA ⇌ NADP + (R)-3-hydroxytetradecanoyl-coa  (cytosol)
   Genes: Rectum_out_p_ctg_gfa_seq_fa_len_circular_911783_911073

8. (3R)-3-Hydroxyacyl-CoA:NADP+ oxidoreductase (rxn12770_c0), EC 1.1.1.36
   H+ + NADPH + 3-Oxohexanoyl-CoA ⇌ NADP + (R)-Hydroxyhexanoyl-CoA  (cytosol)
   Genes: Rectum_out_p_ctg_gfa_seq_fa_len_circular_911783_911073

9. (3R)-3-Hydroxyacyl-CoA:NADP+ oxidoreductase (rxn12771_c0), EC 1.1.1.36
   H+ + NADPH + 3-Oxooctanoyl-CoA ⇌ NADP + (R)-Hydroxyoctanoyl-CoA  (cytosol)
   Genes: Rectum_out_p_ctg_gfa_seq_fa_len_circular_911783_911073